# Caprolactam degradation - Idiomarina loihiensis L2TR
KEGG pathway ilo00930
Organism: Idiomarina loihiensis L2TR (Prokaryotes > Bacteria > other Gammaproteobacteria > Idiomarina)
Projected from a reference pathway through KEGG orthologs, so not all of it need apply to this organism.
Class: Metabolism > Xenobiotics biodegradation and metabolism

Reactions:
5-Carboxy-2-pentenoyl-CoA => (3S)-3-Hydroxyadipyl-CoA. 5-Carboxy-2-pentenoyl-CoA + H2O <=> (3S)-3-Hydroxyadipyl-CoA (R06942, EC 4.2.1.17). Catalysed by 3-hydroxyacyl-CoA dehydrogenase / enoyl-CoA hydratase / 3-hydroxybutyryl-CoA epimerase: IL0993; 3-hydroxyacyl-CoA dehydrogenase / enoyl-CoA hydratase / 3-hydroxybutyryl-CoA epimerase / enoyl-CoA isomerase: fadB (IL0011).
(3S)-3-Hydroxyadipyl-CoA => 3-Oxoadipyl-CoA. (3S)-3-Hydroxyadipyl-CoA + NAD+ <=> 3-Oxoadipyl-CoA + NADH + H+ (R06941, EC 1.1.1.35). Catalysed by 3-hydroxyacyl-CoA dehydrogenase / enoyl-CoA hydratase / 3-hydroxybutyryl-CoA epimerase: IL0993; 3-hydroxyacyl-CoA dehydrogenase / enoyl-CoA hydratase / 3-hydroxybutyryl-CoA epimerase / enoyl-CoA isomerase: fadB.
